A KEGG organism pathway
Organism: Corynebacterium pseudotuberculosis 1002 (Prokaryotes > Bacteria > Actinomycetota > Corynebacterium)
Projected from a reference pathway through KEGG orthologs, so not all of it need apply to this organism.

Reaction sequence 1
Step 1: beta-D-Glucose 6-phosphate <=> D-Glucono-1,5-lactone 6-phosphate. beta-D-Glucose 6-phosphate + NADP+ <=> D-Glucono-1,5-lactone 6-phosphate + NADPH + H+ (R02736, EC 1.1.1.363, 1.1.1.49). Catalysed by glucose-6-phosphate 1-dehydrogenase: CP1002_07595. Alternatively: beta-D-Glucose 6-phosphate + NAD+ <=> D-Glucono-1,5-lactone 6-phosphate + NADH + H+ (R10907, EC 1.1.1.363). Catalysed by glucose-6-phosphate 1-dehydrogenase: CP1002_07595.
Step 2: D-Glucono-1,5-lactone 6-phosphate <=> 6-Phospho-D-gluconate. D-Glucono-1,5-lactone 6-phosphate + H2O <=> 6-Phospho-D-gluconate (R02035, EC 3.1.1.31). Catalysed by 6-phosphogluconolactonase: pgl (CP1002_07585).
Step 3: 6-Phospho-D-gluconate <=> D-Ribulose 5-phosphate. 6-Phospho-D-gluconate + NADP+ <=> D-Ribulose 5-phosphate + CO2 + NADPH + H+ (R01528, EC 1.1.1.44). Catalysed by 6-phosphogluconate dehydrogenase: gndA (CP1002_08070). Alternatively: 6-Phospho-D-gluconate + NAD+ <=> D-Ribulose 5-phosphate + CO2 + NADH + H+ (R10221, EC 1.1.1.343). Catalysed by 6-phosphogluconate dehydrogenase: gndA.
Step 4: D-Ribulose 5-phosphate <=> D-Xylulose 5-phosphate (R01529, EC 5.1.3.1). Catalysed by ribulose-phosphate 3-epimerase: rpe (CP1002_07510).
Step 5: From the product of step 3: D-Ribulose 5-phosphate <=> D-Ribose 5-phosphate. D-Ribose 5-phosphate <=> D-Ribulose 5-phosphate (R01056, EC 5.3.1.6). Catalysed by ribose 5-phosphate isomerase B: CP1002_05055.
Step 6: D-Ribose 5-phosphate + D-Xylulose 5-phosphate <=> Sedoheptulose 7-phosphate + D-Glyceraldehyde 3-phosphate. Sedoheptulose 7-phosphate + D-Glyceraldehyde 3-phosphate <=> D-Ribose 5-phosphate + D-Xylulose 5-phosphate (R01641, EC 2.2.1.1). Catalysed by transketolase: CP1002_07605.
Step 7: Sedoheptulose 7-phosphate + D-Glyceraldehyde 3-phosphate <=> D-Erythrose 4-phosphate + D-Fructose 6-phosphate (R08575, EC 2.2.1.2). Catalysed by transaldolase: tal (CP1002_07600).
Step 8: D-Erythrose 4-phosphate + D-Xylulose 5-phosphate <=> D-Fructose 6-phosphate + D-Glyceraldehyde 3-phosphate. D-Fructose 6-phosphate + D-Glyceraldehyde 3-phosphate <=> D-Erythrose 4-phosphate + D-Xylulose 5-phosphate (R01067, EC 2.2.1.1). Catalysed by transketolase: CP1002_07605.
Step 9: D-Fructose 6-phosphate <=> alpha-D-Glucose 6-phosphate. alpha-D-Glucose 6-phosphate <=> D-Fructose 6-phosphate (R13199, EC 5.3.1.9). Catalysed by glucose-6-phosphate isomerase: CP1002_09920.
Step 10: alpha-D-Glucose 6-phosphate <=> beta-D-Glucose 6-phosphate (R02739, EC 5.1.3.15, 5.3.1.9). Catalysed by glucose-6-phosphate 1-epimerase: CP1002_10450; glucose-6-phosphate isomerase: CP1002_09920.

Reaction sequence 2
Step 1: Acetyl-CoA <=> Acetyl phosphate. Acetyl-CoA + Orthophosphate <=> CoA + Acetyl phosphate (R00230, EC 2.3.1.8). Catalysed by phosphate acetyltransferase: CP1002_03870.
Step 2: Acetyl phosphate <=> Acetate. ATP + Acetate <=> ADP + Acetyl phosphate (R00315, EC 2.7.2.1). Catalysed by acetate kinase: CP1002_03875.

Reaction sequence 3
Step 1: Phosphoenolpyruvate + CO2 <=> Oxaloacetate. Orthophosphate + Oxaloacetate <=> H2O + Phosphoenolpyruvate + CO2 (R00345, EC 4.1.1.31). Catalysed by phosphoenolpyruvate carboxylase: CP1002_07575.
Step 2: Oxaloacetate <=> (S)-Malate. (S)-Malate + NAD+ <=> Oxaloacetate + NADH + H+ (R00342, EC 1.1.1.37). Catalysed by malate dehydrogenase: CP1002_05115.

Reaction sequence 4 (genes listed for only part of it)
Step 1: CO2 + D-Ribulose 1,5-bisphosphate <=> 3-Phospho-D-glycerate. Reaction R00024. No gene is listed for this step.
Step 2: 3-Phospho-D-glycerate <=> 3-Phospho-D-glyceroyl phosphate. ATP + 3-Phospho-D-glycerate <=> ADP + 3-Phospho-D-glyceroyl phosphate (R01512, EC 2.7.2.3). Catalysed by phosphoglycerate kinase: CP1002_07565.
Step 3: 3-Phospho-D-glyceroyl phosphate <=> D-Glyceraldehyde 3-phosphate. D-Glyceraldehyde 3-phosphate + Orthophosphate + NAD+ <=> 3-Phospho-D-glyceroyl phosphate + NADH + H+ (R01061, EC 1.2.1.12). Catalysed by glyceraldehyde 3-phosphate dehydrogenase (phosphorylating): gap (CP1002_07560), CP1002_09650.
Step 4: D-Glyceraldehyde 3-phosphate <=> Glycerone phosphate (R01015, EC 5.3.1.1). Catalysed by triosephosphate isomerase (TIM): CP1002_07570.
Step 5: D-Glyceraldehyde 3-phosphate + Glycerone phosphate <=> D-Fructose 1,6-bisphosphate. D-Fructose 1,6-bisphosphate <=> Glycerone phosphate + D-Glyceraldehyde 3-phosphate (R01068, EC 4.1.2.13). Catalysed by fructose-bisphosphate aldolase, class II: fbaA (CP1002_03735).
Step 6: D-Fructose 1,6-bisphosphate <=> D-Fructose 6-phosphate. D-Fructose 1,6-bisphosphate + H2O <=> D-Fructose 6-phosphate + Orthophosphate (R00762, EC 3.1.3.11). Catalysed by fructose-1,6-bisphosphatase II: glpX (CP1002_09425).
Step 7: D-Fructose 6-phosphate + D-Glyceraldehyde 3-phosphate <=> D-Erythrose 4-phosphate + D-Xylulose 5-phosphate. Reaction R01067 (CP1002_07605), as in step 8 of reaction sequence 1.
Step 8: D-Erythrose 4-phosphate + Glycerone phosphate <=> Sedoheptulose 1,7-bisphosphate. Sedoheptulose 1,7-bisphosphate <=> Glycerone phosphate + D-Erythrose 4-phosphate (R01829, EC 4.1.2.13). Catalysed by fructose-bisphosphate aldolase, class II: fbaA.
Step 9: From the product of step 7: D-Erythrose 4-phosphate + D-Fructose 6-phosphate <=> Sedoheptulose 7-phosphate + D-Glyceraldehyde 3-phosphate. Reaction R08575 (tal), as in step 7 of reaction sequence 1.
Step 10: From the product of step 8: Sedoheptulose 1,7-bisphosphate <=> Sedoheptulose 7-phosphate. Reaction R01845. No gene is listed for this step.
Step 11: Sedoheptulose 7-phosphate + D-Glyceraldehyde 3-phosphate <=> D-Ribose 5-phosphate + D-Xylulose 5-phosphate. Reaction R01641 (CP1002_07605), as in step 6 of reaction sequence 1.
Step 12: D-Ribose 5-phosphate <=> D-Ribulose 5-phosphate. Reaction R01056 (CP1002_05055), as in step 5 of reaction sequence 1.
Step 13: From the product of step 11: D-Xylulose 5-phosphate <=> D-Ribulose 5-phosphate. Reaction R01529 (rpe), as in step 4 of reaction sequence 1.
Step 14: D-Ribulose 5-phosphate <=> D-Ribulose 1,5-bisphosphate. Reaction R01523. No gene is listed for this step.

Reaction sequence 5 (genes listed for only part of it)
Step 1: Acetyl-CoA <=> Pyruvate. Reaction R01196 or R10866. No gene is listed for this step.
Step 2: Pyruvate <=> Phosphoenolpyruvate. Reaction R00199 or R00206. No gene is listed for this step.
Step 3: Phosphoenolpyruvate <=> Oxaloacetate. Reaction R00345 (CP1002_07575), as in step 1 of reaction sequence 3.
* Alternative to steps 2-3: Pyruvate <=> Oxaloacetate. ATP + Pyruvate + HCO3- <=> ADP + Orthophosphate + Oxaloacetate (R00344, EC 6.4.1.1). Catalysed by pyruvate carboxylase: CP1002_02405.
Step 4: Oxaloacetate <=> (S)-Malate. Reaction R00342 (CP1002_05115), as in step 2 of reaction sequence 3.
Step 5: (S)-Malate <=> Fumarate. (S)-Malate <=> Fumarate + H2O (R01082, EC 4.2.1.2). Catalysed by fumarate hydratase, class II: CP1002_09430.
Step 6: Fumarate <=> Succinate. Quinone + Succinate <=> Hydroquinone + Fumarate (R02164, EC 1.3.5.1). Catalysed by succinate dehydrogenase flavoprotein subunit: CP1002_01250; succinate dehydrogenase iron-sulfur subunit: CP1002_01255; succinate dehydrogenase cytochrome b subunit: CP1002_01245.
Step 7: Succinate <=> Succinyl-CoA. Reaction R00405. No gene is listed for this step.
Step 8: Succinyl-CoA <=> 2-Oxoglutarate. Reaction R01197. No gene is listed for this step.
Step 9: 2-Oxoglutarate <=> Isocitrate. Isocitrate + NADP+ <=> 2-Oxoglutarate + CO2 + NADPH + H+ (R00267, EC 1.1.1.42). Catalysed by isocitrate dehydrogenase: CP1002_02320.
Step 10: Isocitrate <=> cis-Aconitate. Isocitrate <=> cis-Aconitate + H2O (R01900, EC 4.2.1.3). Catalysed by aconitate hydratase: acnA (CP1002_07710).
Step 11: cis-Aconitate <=> Citrate. Citrate <=> cis-Aconitate + H2O (R01325, EC 4.2.1.3). Catalysed by aconitate hydratase: acnA.
Step 12: Citrate <=> (3S)-Citryl-CoA. Reaction R01322. No gene is listed for this step.
Step 13: (3S)-Citryl-CoA <=> Oxaloacetate + Acetyl-CoA. Reaction R00354. No gene is listed for this step.

Reaction sequence 6 (genes listed for only part of it)
Step 1: Oxaloacetate + Propanoyl-CoA <=> 2-Methylcitrate. Reaction R00931. No gene is listed for this step.
Step 2: 2-Methylcitrate <=> 2-Methyl-trans-aconitate. Reaction R11263. No gene is listed for this step.
Step 3: 2-Methyl-trans-aconitate <=> (Z)-But-2-ene-1,2,3-tricarboxylate. Reaction R11264. No gene is listed for this step.
Step 4: (Z)-But-2-ene-1,2,3-tricarboxylate <=> (2S,3R)-3-Hydroxybutane-1,2,3-tricarboxylate. (2S,3R)-3-Hydroxybutane-1,2,3-tricarboxylate <=> (Z)-But-2-ene-1,2,3-tricarboxylate + H2O (R04425, EC 4.2.1.99). Catalysed by aconitate hydratase A / 2-methylisocitrate dehydratase: acnA.
Step 5: (2S,3R)-3-Hydroxybutane-1,2,3-tricarboxylate <=> Succinate. Reaction R00409. No gene is listed for this step.
Step 6: Succinate <=> Fumarate. Reaction R02164 (CP1002_01250, CP1002_01255, CP1002_01245), as in step 6 of reaction sequence 5.
Step 7: Fumarate <=> (S)-Malate. Reaction R01082 (CP1002_09430), as in step 5 of reaction sequence 5.
Step 8: (S)-Malate <=> Oxaloacetate. Reaction R00342 (CP1002_05115), as in step 2 of reaction sequence 3. Alternatively: (S)-Malate + Quinone <=> Oxaloacetate + Hydroquinone (R00361, EC 1.1.5.4). Catalysed by malate dehydrogenase (quinone): mqo (CP1002_06615).

Further reactions
* Acetyl-CoA <=> Malonyl-CoA. ATP + Acetyl-CoA + HCO3- <=> ADP + Orthophosphate + Malonyl-CoA (R00742, EC 6.4.1.2). Catalysed by acetyl-CoA/propionyl-CoA/long-chain acyl-CoA carboxylase, biotin carboxylase, biotin carboxyl carrier protein: CP1002_02420.
* Propenoyl-CoA <=> Propanoyl-CoA. Propanoyl-CoA + NADP+ <=> Propenoyl-CoA + NADPH + H+ (R00919, EC 1.3.1.-). Catalysed by acrylyl-CoA reductase (NADPH): CP1002_04930.
* Propanoyl-CoA <=> (S)-Methylmalonyl-CoA. ATP + Propanoyl-CoA + HCO3- <=> ADP + Orthophosphate + (S)-Methylmalonyl-CoA (R01859, EC 6.4.1.3). Catalysed by acetyl-CoA/propionyl-CoA/long-chain acyl-CoA carboxylase, biotin carboxylase, biotin carboxyl carrier protein: CP1002_02420; propionyl-CoA/long-chain acyl-CoA carboxylase carboxyl transferase subunit: CP1002_02465, CP1002_02470; acyl-CoA carboxylase epsilon subunit: CP1002_02460.
* (S)-Methylmalonyl-CoA <=> (R)-Methylmalonyl-CoA. (R)-Methylmalonyl-CoA <=> (S)-Methylmalonyl-CoA (R02765, EC 5.1.99.1). Catalysed by methylmalonyl-CoA/ethylmalonyl-CoA epimerase: mce (CP1002_08840).
* (R)-Methylmalonyl-CoA <=> Succinyl-CoA (R00833, EC 5.4.99.2). Catalysed by methylmalonyl-CoA mutase: CP1002_07760, scpA (CP1002_07765).
* (2S)-Ethylmalonyl-CoA <=> (2R)-Ethylmalonyl-CoA (R09979, EC 5.1.99.1). Catalysed by methylmalonyl-CoA/ethylmalonyl-CoA epimerase: mce.
* Oxaloacetate + Acetyl-CoA <=> Citrate. Citrate + CoA <=> Acetyl-CoA + H2O + Oxaloacetate (R00351, EC 2.3.3.1). Catalysed by citrate synthase: CP1002_10090.
* Isocitrate <=> Oxalosuccinate. Isocitrate + NADP+ <=> Oxalosuccinate + NADPH + H+ (R01899, EC 1.1.1.42). Catalysed by isocitrate dehydrogenase: CP1002_02320.
* Oxalosuccinate <=> 2-Oxoglutarate. Oxalosuccinate <=> 2-Oxoglutarate + CO2 (R00268, EC 1.1.1.42). Catalysed by isocitrate dehydrogenase: CP1002_02320.
* 2-Oxoglutarate <=> L-Glutamate. L-Glutamate + NADP+ + H2O <=> 2-Oxoglutarate + Ammonia + NADPH + H+ (R00248, EC 1.4.1.4). Catalysed by glutamate dehydrogenase (NADP+): CP1002_06380.
* 5-Oxopentanoate <=> Glutarate. 5-Oxopentanoate + NAD+ + H2O <=> Glutarate + NADH + H+ (R02401, EC 1.2.1.20). Catalysed by succinate-semialdehyde dehydrogenase / glutarate-semialdehyde dehydrogenase: CP1002_03380, CP1002_09915.
* Glycine <=> L-Serine. 5,10-Methylenetetrahydrofolate + Glycine + H2O <=> Tetrahydrofolate + L-Serine (R00945, EC 2.1.2.1). Catalysed by glycine hydroxymethyltransferase: CP1002_09475.
* D-Glycerate <=> 2-Phospho-D-glycerate. D-Glycerate + ATP <=> 2-Phospho-D-glycerate + ADP (R08572, EC 2.7.1.165). Catalysed by glycerate 2-kinase: CP1002_06375.
* 2-Phospho-D-glycerate <=> Phosphoenolpyruvate. 2-Phospho-D-glycerate <=> Phosphoenolpyruvate + H2O (R00658, EC 4.2.1.11). Catalysed by enolase 1/2/3: CP1002_09550.
* Formate + Tetrahydrofolate <=> 10-Formyltetrahydrofolate. Tetrahydrofolate + Formate + ATP <=> ADP + Orthophosphate + 10-Formyltetrahydrofolate (R00943, EC 6.3.4.3). Catalysed by formate--tetrahydrofolate ligase: CP1002_07890.
* 10-Formyltetrahydrofolate <=> 5,10-Methenyltetrahydrofolate. 5,10-Methenyltetrahydrofolate + H2O <=> 10-Formyltetrahydrofolate + H+ (R01655, EC 3.5.4.9). Catalysed by methylenetetrahydrofolate dehydrogenase (NADP+) / methenyltetrahydrofolate cyclohydrolase: CP1002_02265.
* 5,10-Methenyltetrahydrofolate <=> 5,10-Methylenetetrahydrofolate. 5,10-Methylenetetrahydrofolate + NADP+ <=> 5,10-Methenyltetrahydrofolate + NADPH (R01220, EC 1.5.1.5). Catalysed by methylenetetrahydrofolate dehydrogenase (NADP+) / methenyltetrahydrofolate cyclohydrolase: CP1002_02265.
* 5,10-Methylenetetrahydrofolate <=> 5-Methyltetrahydrofolate. 5-Methyltetrahydrofolate + NAD+ <=> 5,10-Methylenetetrahydrofolate + NADH + H+ (R07168, EC 1.5.1.54). Catalysed by methylenetetrahydrofolate reductase (NADH): CP1002_06050.
* (2R)-3-Sulfolactate <=> 3-Sulfopyruvate. (2R)-3-Sulfolactate + NAD+ <=> 3-Sulfopyruvate + NADH + H+ (R07136, EC 1.1.1.37). Catalysed by malate dehydrogenase: CP1002_05115.
* L-Aspartate <=> 4-Phospho-L-aspartate. ATP + L-Aspartate <=> ADP + 4-Phospho-L-aspartate (R00480, EC 2.7.2.4). Catalysed by aspartate kinase: CP1002_00880.
* 4-Phospho-L-aspartate <=> L-Aspartate 4-semialdehyde. L-Aspartate 4-semialdehyde + Orthophosphate + NADP+ <=> 4-Phospho-L-aspartate + NADPH + H+ (R02291, EC 1.2.1.11). Catalysed by aspartate-semialdehyde dehydrogenase: CP1002_00890.
* Ascorbate <=> L-Ascorbate 6-phosphate. Protein N(pi)-phospho-L-histidine + Ascorbate <=> Protein histidine + L-Ascorbate 6-phosphate (R07671, EC 2.7.1.194). Catalysed by ascorbate PTS system EIIA or EIIAB component: CP1002_00415; ascorbate PTS system EIIC component: CP1002_00420.
* D-Fructose 6-phosphate <=> D-Fructose 1,6-bisphosphate. ATP + D-Fructose 6-phosphate <=> ADP + D-Fructose 1,6-bisphosphate (R00756, EC 2.7.1.11). Catalysed by ATP-dependent phosphofructokinase / diphosphate-dependent phosphofructokinase: CP1002_08715.
* Nitrite <=> Nitric oxide. Nitric oxide + H2O + Ferricytochrome c <=> Nitrite + Ferrocytochrome c + H+ (R00783, EC 1.7.2.1). Catalysed by nitrite reductase (NO-forming): CP1002_02820.
* Nitrite <=> Nitric oxide. Nitric oxide + H2O + Oxidized azurin <=> Nitrite + Reduced azurin + H+ (R00785, EC 1.7.2.1). Catalysed by nitrite reductase (NO-forming): CP1002_02820.
* Nitrite <=> Ammonia. Ammonia + 2 H2O + 6 Ferricytochrome c <=> Nitrite + 6 Ferrocytochrome c + 6 H+ (R05712, EC 1.7.2.2). Catalysed by nitrite reductase (cytochrome c-552): CP1002_03800; cytochrome c nitrite reductase small subunit: nrfH (CP1002_03795).
* Nitric oxide <=> Nitrous oxide. 2 Nitric oxide + 2 Ferrocytochrome c + 2 H+ <=> Nitrous oxide + 2 Ferricytochrome c + H2O (R00294, EC 1.7.2.5). Catalysed by nitric oxide reductase subunit B: CP1002_00655.
* Succinate <=> Succinyl-CoA. Succinyl-CoA + Acetate <=> Acetyl-CoA + Succinate (R10343, EC 2.8.3.18). Catalysed by succinyl-CoA:acetate CoA-transferase: CP1002_04500.
* Pyruvate <=> Phosphoenolpyruvate. ATP + Pyruvate <=> ADP + Phosphoenolpyruvate (R00200, EC 2.7.1.40). Catalysed by pyruvate kinase: pyk (CP1002_06340).
* Pyruvate <=> Acetyl-CoA. Pyruvate + CoA + NAD+ <=> Acetyl-CoA + CO2 + NADH + H+ (R00209, EC 1.2.1.104). Catalysed by pyruvate dehydrogenase E1 component: aceE (CP1002_05595); dihydrolipoyl dehydrogenase: lpdA (CP1002_01235).
* Pyruvate <=> Acetyl-CoA. Acetyl-CoA + Formate <=> CoA + Pyruvate (R00212, EC 2.3.1.54). Catalysed by formate C-acetyltransferase: pflB (CP1002_01295).
* Succinate semialdehyde <=> Succinate. Succinate semialdehyde + NAD+ + H2O <=> Succinate + NADH + H+ (R00713, EC 1.2.1.16). Catalysed by succinate-semialdehyde dehydrogenase / glutarate-semialdehyde dehydrogenase: CP1002_03380, CP1002_09915.
* Succinate semialdehyde <=> Succinate. Succinate semialdehyde + NADP+ + H2O <=> Succinate + NADPH + H+ (R00714, EC 1.2.1.16, 1.2.1.79). Catalysed by succinate-semialdehyde dehydrogenase / glutarate-semialdehyde dehydrogenase: CP1002_03380, CP1002_09915.
* Oxaloacetate <=> Phosphoenolpyruvate. GTP + Oxaloacetate <=> GDP + Phosphoenolpyruvate + CO2 (R00431, EC 4.1.1.32). Catalysed by phosphoenolpyruvate carboxykinase (GTP): CP1002_03330.
* Oxaloacetate <=> Phosphoenolpyruvate. ITP + Oxaloacetate <=> IDP + Phosphoenolpyruvate + CO2 (R00726, EC 4.1.1.32). Catalysed by phosphoenolpyruvate carboxykinase (GTP): CP1002_03330.
* 2-Oxoglutarate <=> Succinyl-CoA. 2-Oxoglutarate + CoA + NAD+ <=> Succinyl-CoA + CO2 + NADH + H+ (R08549, EC 1.2.1.105). Catalysed by dihydrolipoyl dehydrogenase: lpdA; multifunctional 2-oxoglutarate metabolism enzyme: CP1002_09125.
* L-Glutamate <=> L-Glutamyl-tRNA(Glu). tRNA(Glu) + L-Glutamate + ATP <=> L-Glutamyl-tRNA(Glu) + Diphosphate + AMP (R05578, EC 6.1.1.17). Catalysed by glutamyl-tRNA synthetase: CP1002_00715, CP1002_08600.
* L-Glutamyl-tRNA(Glu) <=> (S)-4-Amino-5-oxopentanoate. L-Glutamyl-tRNA(Glu) + NADPH + H+ <=> (S)-4-Amino-5-oxopentanoate + tRNA(Glu) + NADP+ (R04109, EC 1.2.1.70). Catalysed by glutamyl-tRNA reductase: CP1002_01395.
* (S)-4-Amino-5-oxopentanoate <=> 5-Aminolevulinate. 5-Aminolevulinate <=> (S)-4-Amino-5-oxopentanoate (R02272, EC 5.4.3.8). Catalysed by glutamate-1-semialdehyde 2,1-aminomutase: hemL (CP1002_01440).
* 5-Aminolevulinate <=> Porphobilinogen. 2 5-Aminolevulinate <=> Porphobilinogen + 2 H2O (R00036, EC 4.2.1.24). Catalysed by porphobilinogen synthase: hemB (CP1002_01410).
* Porphobilinogen <=> Hydroxymethylbilane. 4 Porphobilinogen + H2O <=> Hydroxymethylbilane + 4 Ammonia (R00084, EC 2.5.1.61). Catalysed by hydroxymethylbilane synthase: hemC (CP1002_01400).
* Hydroxymethylbilane <=> Uroporphyrinogen III. Hydroxymethylbilane <=> Uroporphyrinogen III + H2O (R03165, EC 4.2.1.75). Catalysed by uroporphyrinogen III methyltransferase / synthase: CP1002_01405.
* Uroporphyrinogen III <=> Precorrin 2. 2 S-Adenosyl-L-methionine + Uroporphyrinogen III <=> 2 S-Adenosyl-L-homocysteine + Precorrin 2 (R03194, EC 2.1.1.107). Catalysed by uroporphyrin-III C-methyltransferase: cobA (CP1002_06655); uroporphyrinogen III methyltransferase / synthase: CP1002_01405.
* 3-Phospho-D-glycerate <=> 3-Phosphonooxypyruvate. 3-Phospho-D-glycerate + NAD+ <=> 3-Phosphonooxypyruvate + NADH + H+ (R01513, EC 1.1.1.95). Catalysed by D-3-phosphoglycerate dehydrogenase / 2-oxoglutarate reductase: CP1002_08635.
* D-Fructose 6-phosphate <=> D-Fructose 1,6-bisphosphate. Diphosphate + D-Fructose 6-phosphate <=> Orthophosphate + D-Fructose 1,6-bisphosphate (R00764, EC 2.7.1.90). Catalysed by ATP-dependent phosphofructokinase / diphosphate-dependent phosphofructokinase: CP1002_08715.
* D-Ribose 5-phosphate <=> 5-Phospho-alpha-D-ribose 1-diphosphate. ATP + D-Ribose 5-phosphate <=> AMP + 5-Phospho-alpha-D-ribose 1-diphosphate (R01049, EC 2.7.6.1). Catalysed by ribose-phosphate pyrophosphokinase: CP1002_09595.
* L-Serine <=> O-Acetyl-L-serine. L-Serine + Acetyl-CoA <=> O-Acetyl-L-serine + CoA (R00586, EC 2.3.1.30). Catalysed by serine O-acetyltransferase: cysE (CP1002_04560).
* Hydrogen sulfide + O-Acetyl-L-serine <=> Acetate + L-Cysteine. O-Acetyl-L-serine + Hydrogen sulfide <=> L-Cysteine + Acetate (R00897, EC 2.5.1.47). Catalysed by cysteine synthase: cysK (CP1002_04565).
* L-Serine <=> 5,10-Methylenetetrahydromethanopterin. L-Serine + 5,6,7,8-Tetrahydromethanopterin <=> 5,10-Methylenetetrahydromethanopterin + Glycine + H2O (R09099, EC 2.1.2.1). Catalysed by glycine hydroxymethyltransferase: CP1002_09475.
* 2-Phospho-D-glycerate <=> 3-Phospho-D-glycerate (R01518, EC 5.4.2.11). Catalysed by 2,3-bisphosphoglycerate-dependent phosphoglycerate mutase: CP1002_01325.
* alpha-D-Glucose 6-phosphate <=> beta-D-Fructose 6-phosphate (R02740, EC 5.3.1.9). Catalysed by glucose-6-phosphate isomerase: CP1002_09920.
* 3-Fumarylpyruvate <=> Fumarate + Pyruvate. 3-Fumarylpyruvate + H2O <=> Fumarate + Pyruvate (R01085, EC 3.7.1.5). Catalysed by acylpyruvate hydrolase: CP1002_00795.
* D-Gluconic acid <=> 6-Phospho-D-gluconate. ATP + D-Gluconic acid <=> ADP + 6-Phospho-D-gluconate (R01737, EC 2.7.1.12). Catalysed by gluconokinase: CP1002_00725.
* L-Aspartate 4-semialdehyde <=> (2S,4S)-4-Hydroxy-2,3,4,5-tetrahydrodipicolinate. L-Aspartate 4-semialdehyde + Pyruvate <=> (2S,4S)-4-Hydroxy-2,3,4,5-tetrahydrodipicolinate + H2O (R10147, EC 4.3.3.7). Catalysed by 4-hydroxy-tetrahydrodipicolinate synthase: CP1002_04910, dapA (CP1002_06755), CP1002_10425.
* Urea <=> HCO3- + Ammonia. Urea + 2 H2O <=> HCO3- + 2 Ammonia (R13420, EC 3.5.1.5). Catalysed by urease subunit alpha: ureC (CP1002_03450); urease subunit beta: CP1002_03445; urease subunit gamma: CP1002_03440.
* Ammonia <=> L-Glutamine. ATP + L-Glutamate + Ammonia <=> ADP + Orthophosphate + L-Glutamine (R00253, EC 6.3.1.2). Catalysed by glutamine synthetase: CP1002_05680, glnA (CP1002_05865).
* 3'-Phosphoadenylyl sulfate <=> Adenylyl sulfate. 3'-Phosphoadenylyl sulfate + H2O <=> Adenylyl sulfate + Orthophosphate (R00508, EC 3.1.3.7). Catalysed by 3'(2'), 5'-bisphosphate nucleotidase: CP1002_09945; bifunctional oligoribonuclease and PAP phosphatase NrnA: CP1002_06700.
* Thiosulfate <=> Sulfite. Thiosulfate + Cyanide ion <=> Sulfite + Thiocyanate (R01931, EC 2.8.1.1). Catalysed by thiosulfate/3-mercaptopyruvate sulfurtransferase: CP1002_02425, CP1002_03710.
* D-Glucose 1-phosphate <=> UDP-glucose. UTP + D-Glucose 1-phosphate <=> Diphosphate + UDP-glucose (R00289, EC 2.7.7.9). Catalysed by UTP--glucose-1-phosphate uridylyltransferase: CP1002_09775.
* UDP-glucose <=> UDP-glucuronate. UDP-glucose + H2O + 2 NAD+ <=> UDP-glucuronate + 2 NADH + 2 H+ (R00286, EC 1.1.1.22). Catalysed by UDPglucose 6-dehydrogenase: CP1002_03395.
* O-Phospho-L-serine <=> L-Serine. O-Phospho-L-serine + H2O <=> L-Serine + Orthophosphate (R00582, EC 3.1.3.3). Catalysed by phosphoserine phosphatase: serB (CP1002_04755).
* Ethanol <=> Acetaldehyde. Ethanol + NAD+ <=> Acetaldehyde + NADH + H+ (R00754, EC 1.1.1.1). Catalysed by alcohol dehydrogenase, propanol-preferring: adhP (CP1002_03595).
* D-Fructose 1-phosphate <=> Glycerone phosphate. D-Fructose 1-phosphate <=> Glycerone phosphate + D-Glyceraldehyde (R02568, EC 4.1.2.13). Catalysed by fructose-bisphosphate aldolase, class II: fbaA.
* alpha-D-Glucose <=> beta-D-Glucose (R01602, EC 5.1.3.3). Catalysed by aldose 1-epimerase: CP1002_09085.
* beta-D-Glucose <=> beta-D-Glucose 6-phosphate. ATP + beta-D-Glucose <=> ADP + beta-D-Glucose 6-phosphate (R01600, EC 2.7.1.2). Catalysed by glucokinase: CP1002_06005, CP1002_10395.
* beta-D-Glucose <=> beta-D-Glucose 6-phosphate. Polyphosphate + beta-D-Glucose <=> Polyphosphate + beta-D-Glucose 6-phosphate (R02187, EC 2.7.1.63). Catalysed by polyphosphate glucokinase: CP1002_07045.
* alpha-D-Glucose <=> alpha-D-Glucose 6-phosphate. ATP + alpha-D-Glucose <=> ADP + alpha-D-Glucose 6-phosphate (R01786, EC 2.7.1.2). Catalysed by glucokinase: CP1002_06005, CP1002_10395.
* alpha-D-Glucose <=> alpha-D-Glucose 6-phosphate. Polyphosphate + alpha-D-Glucose <=> Polyphosphate + alpha-D-Glucose 6-phosphate (R02189, EC 2.7.1.63). Catalysed by polyphosphate glucokinase: CP1002_07045.
* D-Glucose 1-phosphate <=> alpha-D-Glucose 6-phosphate (R00959, EC 5.4.2.2). Catalysed by phosphoglucomutase: CP1002_04630.
* Benzoyl phosphate <=> Benzoate. Benzoyl phosphate + H2O <=> Benzoate + Orthophosphate (R01421, EC 3.6.1.7). Catalysed by acylphosphatase: CP1002_06420.
* L-Homoserine <=> O-Phospho-L-homoserine. ATP + L-Homoserine <=> ADP + O-Phospho-L-homoserine (R01771, EC 2.7.1.39). Catalysed by homoserine kinase: CP1002_08940.
* O-Phospho-L-homoserine <=> L-Threonine. O-Phospho-L-homoserine + H2O <=> L-Threonine + Orthophosphate (R01466, EC 4.2.3.1). Catalysed by threonine synthase: CP1002_05705.
* L-Homoserine <=> L-Aspartate 4-semialdehyde. L-Homoserine + NAD+ <=> L-Aspartate 4-semialdehyde + NADH + H+ (R01773, EC 1.1.1.3). Catalysed by homoserine dehydrogenase: CP1002_08945.
* L-Homoserine <=> L-Aspartate 4-semialdehyde. L-Homoserine + NADP+ <=> L-Aspartate 4-semialdehyde + NADPH + H+ (R01775, EC 1.1.1.3). Catalysed by homoserine dehydrogenase: CP1002_08945.
* (S)-Lactate <=> Pyruvate. (S)-Lactate + NAD+ <=> Pyruvate + NADH + H+ (R00703, EC 1.1.1.27). Catalysed by L-lactate dehydrogenase: CP1002_01545, CP1002_03085.
* N-Succinyl-LL-2,6-diaminoheptanedioate <=> LL-2,6-Diaminoheptanedioate. N-Succinyl-LL-2,6-diaminoheptanedioate + H2O <=> Succinate + LL-2,6-Diaminoheptanedioate (R02734, EC 3.5.1.18). Catalysed by succinyl-diaminopimelate desuccinylase: CP1002_09220.
* LL-2,6-Diaminoheptanedioate <=> meso-2,6-Diaminoheptanedioate (R02735, EC 5.1.1.7). Catalysed by diaminopimelate epimerase: CP1002_06865.
* meso-2,6-Diaminoheptanedioate <=> L-Lysine. meso-2,6-Diaminoheptanedioate <=> L-Lysine + CO2 (R00451, EC 4.1.1.20). Catalysed by diaminopimelate decarboxylase: lysA (CP1002_08950), CP1002_10015.
* D-Fructose <=> D-Fructose 1-phosphate. Protein N(pi)-phospho-L-histidine + D-Fructose <=> Protein histidine + D-Fructose 1-phosphate (R03232, EC 2.7.1.202). Catalysed by fructose PTS system EIIBC or EIIC component: CP1002_06910.
* D-Allose 6-phosphate <=> D-Allulose 6-phosphate (R09030, EC 5.3.1.6). Catalysed by ribose 5-phosphate isomerase B: CP1002_05055.
* O-Phospho-L-serine <=> 3-Phosphonooxypyruvate. O-Phospho-L-serine + 2-Oxoglutarate <=> 3-Phosphonooxypyruvate + L-Glutamate (R04173, EC 2.6.1.52). Catalysed by phosphoserine aminotransferase: serC (CP1002_10095).
* 2,3,4,5-Tetrahydrodipicolinate <=> (2S,4S)-4-Hydroxy-2,3,4,5-tetrahydrodipicolinate. 2,3,4,5-Tetrahydrodipicolinate + NAD+ + H2O <=> (2S,4S)-4-Hydroxy-2,3,4,5-tetrahydrodipicolinate + NADH + H+ (R04198, EC 1.17.1.8). Catalysed by 4-hydroxy-tetrahydrodipicolinate reductase: CP1002_06745.
* 2,3,4,5-Tetrahydrodipicolinate <=> (2S,4S)-4-Hydroxy-2,3,4,5-tetrahydrodipicolinate. 2,3,4,5-Tetrahydrodipicolinate + NADP+ + H2O <=> (2S,4S)-4-Hydroxy-2,3,4,5-tetrahydrodipicolinate + NADPH + H+ (R04199, EC 1.17.1.8). Catalysed by 4-hydroxy-tetrahydrodipicolinate reductase: CP1002_06745.
* 2,3,4,5-Tetrahydrodipicolinate <=> N-Succinyl-2-L-amino-6-oxoheptanedioate. Succinyl-CoA + 2,3,4,5-Tetrahydrodipicolinate + H2O <=> CoA + N-Succinyl-2-L-amino-6-oxoheptanedioate (R04365, EC 2.3.1.117). Catalysed by 2,3,4,5-tetrahydropyridine-2,6-dicarboxylate N-succinyltransferase: CP1002_09225, dapD (CP1002_09235).
* N-Succinyl-LL-2,6-diaminoheptanedioate <=> N-Succinyl-2-L-amino-6-oxoheptanedioate. N-Succinyl-LL-2,6-diaminoheptanedioate + 2-Oxoglutarate <=> N-Succinyl-2-L-amino-6-oxoheptanedioate + L-Glutamate (R04475, EC 2.6.1.17). Catalysed by acetylornithine/N-succinyldiaminopimelate aminotransferase: CP1002_08355.
* trans-3-Chloro-2-propene-1-ol <=> trans-3-Chloroallyl aldehyde. trans-3-Chloro-2-propene-1-ol + NAD+ <=> trans-3-Chloroallyl aldehyde + NADH + H+ (R05233, EC 1.1.1.1). Catalysed by alcohol dehydrogenase, propanol-preferring: adhP.
* cis-3-Chloro-2-propene-1-ol <=> cis-3-Chloroallyl aldehyde. cis-3-Chloro-2-propene-1-ol + NAD+ <=> cis-3-Chloroallyl aldehyde + NADH + H+ (R05234, EC 1.1.1.1). Catalysed by alcohol dehydrogenase, propanol-preferring: adhP.
* 1-Hydroxymethylnaphthalene <=> 1-Naphthaldehyde. 1-Hydroxymethylnaphthalene + NAD+ <=> 1-Naphthaldehyde + NADH + H+ (R06917, EC 1.1.1.1). Catalysed by alcohol dehydrogenase, propanol-preferring: adhP.
* (2-Naphthyl)methanol <=> 2-Naphthaldehyde. (2-Naphthyl)methanol + NAD+ <=> 2-Naphthaldehyde + NADH + H+ (R06927, EC 1.1.1.1). Catalysed by alcohol dehydrogenase, propanol-preferring: adhP.
* Trinitrotoluene <=> 4-Hydroxylamino-2,6-dinitrotoluene. Trinitrotoluene + 2 NADPH + 2 H+ <=> 4-Hydroxylamino-2,6-dinitrotoluene + 2 NADP+ + H2O (R08014, EC 1.-.-.-). Catalysed by N-ethylmaleimide reductase: CP1002_01610.
* Trinitrotoluene <=> 4-Hydroxylamino-2,6-dinitrotoluene. Trinitrotoluene + 2 NADH + 2 H+ <=> 4-Hydroxylamino-2,6-dinitrotoluene + 2 NAD+ + H2O (R08017, EC 1.-.-.-). Catalysed by N-ethylmaleimide reductase: CP1002_01610.
* Trinitrotoluene <=> 2-Hydroxylamino-4,6-dinitrotoluene. Trinitrotoluene + 2 NADH + 2 H+ <=> 2-Hydroxylamino-4,6-dinitrotoluene + 2 NAD+ + H2O (R08042, EC 1.-.-.-). Catalysed by N-ethylmaleimide reductase: CP1002_01610.
* Methanesulfonic acid <=> Sulfite. Methanesulfonic acid + Reduced FMN + Oxygen <=> FMN + Sulfite + H2O + Formaldehyde (R10206, EC 1.14.14.34, 1.14.14.5). Catalysed by FMN reductase: CP1002_06890, CP1002_07310.

The pathway described above: Microbial metabolism in diverse environments - Corynebacterium pseudotuberculosis 1002
KEGG pathway cpk01120
Class: Pathway map

Modules complete in this genome
* Pentose phosphate pathway (Pentose phosphate cycle) (M00004)
* Pentose phosphate pathway, oxidative phase, glucose-6P => ribulose-5P (M00006)
* Pentose phosphate pathway, non-oxidative phase, fructose-6P => ribose-5P (M00007)
* Phosphate acetyltransferase-acetate kinase pathway, acetyl-CoA => acetate (M00579)
* CAM (Crassulacean acid metabolism), dark (M00168)
